Fatty acid elongation in an organism or community that the file does not name
Subsystem of Bdellovibrionota (hariszaf/metabolic_toy_model), a genome-scale metabolic model of an organism or community that the file does not name. It holds 13 reactions and 8 genes.
The model file names no subsystems; reactions are grouped by the subsystem or pathway that their identifiers have in BiGG, VMH, KEGG or MetaCyc, so a group may be only a fragment of its pathway.

- Acetyl-CoA + Hexanoyl-CoA <-> CoA + 3-Oxooctanoyl-CoA in the cytosol. Hexanoyl-CoA:acetyl-CoA C-acyltransferase (EC 2.3.1.16), encoded by ENSB:mbEMCvhAgMW7NLl or ENSB:-YGmSjqdjMtnEhW or ENSB:fHt1KSB_Dyd6MzM or ENSB:Ye0PIROIJzeWtEF or ENSB:zcmcGGkqACYbJNX.
- (S)-Hydroxydecanoyl-CoA <-> H2O + (2E)-Decenoyl-CoA in the cytosol. (S)-Hydroxydecanoyl-CoA hydro-lyase (EC 4.2.1.17, 4.2.1.74), encoded by ENSB:_FL5YBF7JA4MaKk or ENSB:mFhOzat4eHZzyNJ or ENSB:vt8xn1TTJy8r3yM.
- (S)-3-Hydroxydodecanoyl-CoA <-> H2O + (2E)-Dodecenoyl-CoA in the cytosol. (S)-3-Hydroxydodecanoyl-CoA hydro-lyase (EC 4.2.1.17, 4.2.1.74), encoded by ENSB:_FL5YBF7JA4MaKk or ENSB:mFhOzat4eHZzyNJ or ENSB:vt8xn1TTJy8r3yM.
- (S)-3-Hydroxyhexadecanoyl-CoA <-> H2O + (2E)-Hexadecenoyl-CoA in the cytosol. (S)-3-Hydroxyhexadecanoyl-CoA hydro-lyase (EC 4.2.1.17, 4.2.1.74), encoded by ENSB:_FL5YBF7JA4MaKk or ENSB:mFhOzat4eHZzyNJ or ENSB:vt8xn1TTJy8r3yM.
- Acetyl-CoA + Octanoyl-CoA <-> CoA + 3-Oxodecanoyl-CoA in the cytosol. Octanoyl-CoA:acetyl-CoA C-acyltransferase (EC 2.3.1.16), encoded by ENSB:mbEMCvhAgMW7NLl or ENSB:-YGmSjqdjMtnEhW or ENSB:fHt1KSB_Dyd6MzM or ENSB:Ye0PIROIJzeWtEF or ENSB:zcmcGGkqACYbJNX or ENSB:mbEMCvhAgMW7NLl or ENSB:-YGmSjqdjMtnEhW or ENSB:fHt1KSB_Dyd6MzM or ENSB:Ye0PIROIJzeWtEF or ENSB:zcmcGGkqACYbJNX.
- Acetyl-CoA + Myristoyl-CoA <-> CoA + 3-Oxopalmitoyl-CoA in the cytosol. myristoyl-CoA:acetylCoA C-myristoyltransferase (EC 2.3.1.155, 2.3.1.16), encoded by ENSB:mbEMCvhAgMW7NLl or ENSB:-YGmSjqdjMtnEhW or ENSB:fHt1KSB_Dyd6MzM or ENSB:Ye0PIROIJzeWtEF or ENSB:zcmcGGkqACYbJNX.
- (S)-Hydroxyoctanoyl-CoA <-> H2O + (2E)-Octenoyl-CoA in the cytosol. (S)-Hydroxyoctanoyl-CoA hydro-lyase (EC 4.2.1.17, 4.2.1.74), encoded by ENSB:_FL5YBF7JA4MaKk or ENSB:mFhOzat4eHZzyNJ or ENSB:vt8xn1TTJy8r3yM.
- Acetyl-CoA + Decanoyl-CoA <-> CoA + 3-Oxododecanoyl-CoA in the cytosol. Decanoyl-CoA:acetyl-CoA C-acyltransferase (EC 2.3.1.16), encoded by ENSB:mbEMCvhAgMW7NLl or ENSB:-YGmSjqdjMtnEhW or ENSB:fHt1KSB_Dyd6MzM or ENSB:Ye0PIROIJzeWtEF or ENSB:zcmcGGkqACYbJNX or ENSB:mbEMCvhAgMW7NLl or ENSB:-YGmSjqdjMtnEhW or ENSB:fHt1KSB_Dyd6MzM or ENSB:Ye0PIROIJzeWtEF or ENSB:zcmcGGkqACYbJNX.
- NAD + (S)-Hydroxyhexanoyl-CoA <-> NADH + H+ + 3-Oxohexanoyl-CoA in the cytosol. (S)-Hydroxyhexanoyl-CoA:NAD+ oxidoreductase (EC 1.1.1.211, 1.1.1.35), encoded by ENSB:mFhOzat4eHZzyNJ.
- Acetyl-CoA + Butyryl-CoA <-> CoA + 3-Oxohexanoyl-CoA in the cytosol. butanoyl-CoA:acetyl-CoA C-butanoyltransferase (EC 2.3.1.16, 2.3.1.9), encoded by ENSB:mbEMCvhAgMW7NLl or ENSB:-YGmSjqdjMtnEhW or ENSB:fHt1KSB_Dyd6MzM or ENSB:Ye0PIROIJzeWtEF or ENSB:zcmcGGkqACYbJNX or ENSB:-YGmSjqdjMtnEhW or ENSB:fHt1KSB_Dyd6MzM or ENSB:Ye0PIROIJzeWtEF or ENSB:zcmcGGkqACYbJNX.
- (S)-3-Hydroxytetradecanoyl-CoA <-> H2O + (2E)-Tetradecenoyl-CoA in the cytosol. (S)-3-Hydroxytetradecanoyl-CoA hydro-lyase (EC 4.2.1.17, 4.2.1.74), encoded by ENSB:_FL5YBF7JA4MaKk or ENSB:mFhOzat4eHZzyNJ or ENSB:vt8xn1TTJy8r3yM.
- (S)-Hydroxyhexanoyl-CoA <-> H2O + (2E)-Hexenoyl-CoA in the cytosol. (S)-Hydroxyhexanoyl-CoA hydro-lyase (EC 4.2.1.-, 4.2.1.17, 4.2.1.74), encoded by ENSB:_FL5YBF7JA4MaKk or ENSB:mFhOzat4eHZzyNJ or ENSB:vt8xn1TTJy8r3yM.
- Acetyl-CoA + Lauroyl-CoA <-> CoA + 3-Oxotetradecanoyl-CoA in the cytosol. Lauroyl-CoA:acetyl-CoA C-acyltransferase (EC 2.3.1.16), encoded by ENSB:mbEMCvhAgMW7NLl or ENSB:-YGmSjqdjMtnEhW or ENSB:fHt1KSB_Dyd6MzM or ENSB:Ye0PIROIJzeWtEF or ENSB:zcmcGGkqACYbJNX or ENSB:mbEMCvhAgMW7NLl or ENSB:-YGmSjqdjMtnEhW or ENSB:fHt1KSB_Dyd6MzM or ENSB:Ye0PIROIJzeWtEF or ENSB:zcmcGGkqACYbJNX.

Genes: ENSB:mbEMCvhAgMW7NLl, ENSB:-YGmSjqdjMtnEhW, ENSB:fHt1KSB_Dyd6MzM, ENSB:Ye0PIROIJzeWtEF, ENSB:zcmcGGkqACYbJNX, ENSB:_FL5YBF7JA4MaKk, ENSB:mFhOzat4eHZzyNJ, ENSB:vt8xn1TTJy8r3yM